Reactions with no subsystem in Anaerotruncus sp. CAG:390 (part 1 of 2)
Subsystem of 1262703.0 (lanl/friendlyNets), a genome-scale metabolic model of Anaerotruncus sp. CAG:390. It holds 199 reactions and 147 genes.

reaction | equation | compartment | EC | gene rule | PMID
FACOAL160(ISO) | fa6 + ATP + CoA → AMP + fa6coa + PPi | cytosol | 6.2.1.3 | CDE06213.1 or CDE05247.1 or CDE05722.1 | -
isohexadecanoyl-1-acylglycerol-3-phosphate O-acyltransferase | 1-isohexadecanoyl-sn-glycerol 3-phosphate + fa6coa → CoA + H+ + 1,2-diisohexadecanoyl-sn-glycerol 3-phosphate | cytosol | 2.3.1.51 | CDE05770.1 | -
isohexadecanoyl-phosphatidate cytidylyltransferase | CTP + 1,2-diisohexadecanoyl-sn-glycerol 3-phosphate → CDP-1,2-diisohexadecanoylglycerol + PPi + H+ | cytosol | 2.7.7.41 | CDE05887.1 or CDE05101.1 | -
isohexadecanoyl-CDPdiacylglycerol:sn-glycerol-3-phosphate 3-phosphatidyltransferase | Glycerol-3-phosphate + CDP-1,2-diisohexadecanoylglycerol ⇌ Diisohexadecanoylphosphatidylglycerophosphate + CMP | cytosol | 2.7.8.5 | CDE05713.1 or CDE04502.1 | -
DNA replication | → DNA replication | cytosol | - | ((CDE02597.1 or CDE03800.1) and CDE05442.1 and CDE06084.1 and CDE04752.1 and CDE04887.1 and CDE03458.1 and CDE02595.1 and CDE04753.1 and (CDE05848.1 or CDE05599.1) and CDE03683.1) or CDE05394.1 or CDE05891.1 | -
biomass | 0.00719528 Siroheme + 0.00719528 Calomide + 0.00719528 Mn2+ + 0.0544956 L-Tryptophan + 0.0251172 Phosphatidylglycerol dioctadecanoyl + 0.00309563 Stearoyllipoteichoic acid (n=24), linked, unsubstituted + 0.00309563 Stearoyllipoteichoic acid (n=24), linked, glucose substituted + 0.0251172 phosphatidylethanolamine dioctadecanoyl + 0.00719528 BIOT + 0.00719528 Heme + 0.0251172 Stearoylcardiolipin (B. subtilis) + 0.00309563 Stearoyllipoteichoic acid (n=24), linked, N-acetyl-D-glucosamine + 0.00309563 tcam + 0.00719528 Ca2+ + 0.00719528 GSH + 0.00719528 Zn2+ + 0.00309563 Stearoyllipoteichoic acid (n=24), linked, D-alanine substituted + 0.00719528 Cl- + 0.00719528 5-Methyltetrahydrofolate + 0.00719528 2-Demethylmenaquinone 8 + 0.0116907 dGTP + 0.00719528 S-Adenosyl-L-methionine + 0.409331 Glycine + 0.176189 L-Phenylalanine + RNA transcription + Protein biosynthesis + 0.161028 L-Proline + 0.00719528 Tetrahydrofolate + 0.00719528 FAD + 0.0151845 TTP + 0.0424026 GTP + 0.00309563 glycerol teichoic acid (n=45), linked, unsubstituted + 0.11104 L-Tyrosine + 0.186842 L-Threonine + 0.267561 L-Alanine + 0.00719528 Sulfate + 0.0261242 CTP + 0.261005 L-Glutamine + 41.2914 ATP + 0.00719528 NADP + 0.056954 L-Cysteine + 0.00719528 Fe2+ + 0.193398 L-Arginine + 0.00719528 Putrescine + 0.34746 L-Leucine + 0.00719528 UDP-N-acetylglucosamine + 0.00719528 CoA + 0.00719528 ACP + 0.00719528 Spermidine + 0.148326 L-Aspartate + 0.00719528 TPP + 0.00309563 glycerol teichoic acid (n=45), linked, D-ala substituted + 0.00719528 Mg + 0.00309563 Bactoprenyl diphosphate + 0.00719528 NAD + DNA replication + 0.261005 L-Glutamate + 0.00309563 Peptidoglycan polymer (n subunits) + 0.0151845 dATP + 0.00719528 FMN + 0.00719528 K+ + 0.216753 L-Serine + 0.00719528 Menaquinone 8 + 0.307716 L-Valine + 0.148326 L-Asparagine + 41.257 H+ + 0.0819482 L-Histidine + 0.113498 L-Methionine + 0.0116907 dCTP + 0.00719528 Riboflavin + 0.270429 L-Isoleucine + 0.0282247 UTP + 0.00719528 fe3 + 0.323695 L-Lysine + 0.00719528 10-Formyltetrahydrofolate + 0.00309563 glycerol teichoic acid (n=45), linked, glucose substituted + 0.00719528 Ubiquinone-8 + 0.00719528 Co2+ + 0.00719528 Cu2+ + 0.00719528 Pyridoxal phosphate → 0.00719528 Cobinamide + 0.00719528 apo-ACP + 0.00719528 Dimethylbenzimidazole + Biomass + 41.2498 Phosphate + 41.257 ADP + 0.0123825 Peptidoglycan polymer (n-1 subunits) + 45.354 H2O + 0.184897 PPi | cytosol | - | - | -
Teichoic acid (glucose substituted) export | Prenol-45n teichoic acid-glucose substituted + Peptidoglycan polymer (n-1 subunits) ⇌ glycerol teichoic acid (n=45), linked, glucose substituted + H+ + Undecaprenylphosphate | cytosol | 3.6.3.40 | CDE05799.1 | -
Teichoic acid (unsubstituted) export | Prenol-45n teichoic acid + Peptidoglycan polymer (n-1 subunits) ⇌ glycerol teichoic acid (n=45), linked, unsubstituted + H+ + Undecaprenylphosphate | cytosol | 3.6.3.40 | CDE05799.1 | -
Teichoic acid (D-alanine substituted) export | Prenol-45n teichoic acid-alanine substituted + Peptidoglycan polymer (n-1 subunits) ⇌ glycerol teichoic acid (n=45), linked, D-ala substituted + H+ + Undecaprenylphosphate | cytosol | 3.6.3.40 | CDE05799.1 | -
Peptidoglycan subunit synthesis | Undecaprenyl-diphospho-N-acetylmuramoyl--N-acetylglucosamine-L-ala-D-glu-meso-2-6-diaminopimeloyl-D-ala-D-ala + Peptidoglycan polymer (n-1 subunits) ⇌ Bactoprenyl diphosphate + Peptidoglycan polymer (n subunits) | cytosol | - | CDE06082.1 | -
aminopeptidase | H2O + gly-asp-L ⇌ Glycine + L-Aspartate | cytosol | 3.4.13.18 | CDE04320.1 or CDE05127.1 | -
Gly-Phe aminopeptidase | Gly-Phe + H2O ⇌ L-Phenylalanine + Glycine | cytosol | 3.4.11.2 | CDE04320.1 or CDE05127.1 | -
aminopeptidase | H2O + L-alanylglycine ⇌ L-Alanine + Glycine | cytosol | 3.4.13.18 | CDE04320.1 or CDE05127.1 | -
Gly-Try aminopeptidase | Gly-Tyr + H2O ⇌ L-Tyrosine + Glycine | cytosol | 3.4.11.2 | CDE04320.1 or CDE05127.1 | -
aminopeptidase | Gly-Gln + H2O ⇌ Glycine + L-Glutamine | cytosol | 3.4.13.18 | CDE04320.1 or CDE05127.1 | -
Gly-Cys aminopeptidase | Gly-Cys + H2O ⇌ Glycine + L-Cysteine | cytosol | 3.4.11.2 | CDE04320.1 or CDE05127.1 | -
methionyl aminopeptidase | gly-glu-L + H2O ⇌ L-Glutamate + Glycine | cytosol | - | CDE04320.1 or CDE05127.1 | -
methionyl aminopeptidase | H2O + ala-L-glu-L ⇌ L-Glutamate + L-Alanine | cytosol | - | CDE04320.1 or CDE05127.1 | -
methionyl aminopeptidase | H2O + ala-L-Thr-L ⇌ L-Threonine + L-Alanine | cytosol | - | CDE04320.1 or CDE05127.1 | -
aminopeptidase | Ala-Gln + H2O ⇌ L-Alanine + L-Glutamine | cytosol | 3.4.13.18 | CDE04320.1 or CDE05127.1 | -
aminopeptidase | H2O + ala-L-asp-L ⇌ L-Alanine + L-Aspartate | cytosol | 3.4.13.18 | CDE04320.1 or CDE05127.1 | -
aminopeptidase | Ala-His + H2O ⇌ L-Histidine + L-Alanine | cytosol | 3.4.13.18 | CDE04320.1 or CDE05127.1 | -
methionyl aminopeptidase | met-L-ala-L + H2O + H+ ⇌ L-Alanine + L-Methionine | cytosol | - | CDE04320.1 or CDE05127.1 | -
aminopeptidase | H2O + Gly-Met ⇌ Glycine + L-Methionine | cytosol | 3.4.13.18 | CDE04320.1 or CDE05127.1 | -
Gly-Leu aminopeptidase | Gly-Leu + H2O ⇌ Glycine + L-Leucine | cytosol | 3.4.11.2 | CDE04320.1 or CDE05127.1 | -
methionyl aminopeptidase | H2O + gly-asn-L ⇌ Glycine + L-Asparagine | cytosol | - | CDE04320.1 or CDE05127.1 | -
Lysophospholipase L1 (2-acylglycerophosphoethanolamine, n-C16:1) (periplasm) | 1-Acyl-sn-glycero-3-phosphoethanolamine hexadec-9-enoyl + H2O ⇌ Glycerophosphoethanolamine + hexadecenoate + H+ | cytosol | 3.1.1.5 | CDE05267.1 | -
Lysophospholipase L2 (2-acylglycerophosphoethanolamine, n-C12:0) | 2-Acyl-sn-glycero-3-phosphoethanolamine dodecanoyl + H2O ⇌ H+ + Glycerophosphoethanolamine + ddca | cytosol | 3.1.1.5 | CDE05267.1 | -
Lysophospholipase L1 (2-acylglycerophosphoethanolamine, n-C18:1) (periplasm) | L-2-Lysophosphatidylethanolamine + H2O ⇌ H+ + Glycerophosphoethanolamine + octadecenoate | cytosol | 3.1.1.5 | CDE05267.1 | -
Lysophospholipase L2 (2-acylglycerophosphoethanolamine, n-C16:0) | 2-Acyl-sn-glycero-3-phosphoethanolamine (n-C16:0) + H2O ⇌ Palmitate + H+ + Glycerophosphoethanolamine | cytosol | 3.1.1.5 | CDE05267.1 | -
Lysophospholipase L1 (2-acylglycerophosphotidate, n-C16:0) (periplasm) | 1-hexadecanoyl-sn-glycerol 3-phosphate + H2O ⇌ 2 H+ + Glycerol-3-phosphate + Palmitate | cytosol | 3.1.1.5 | CDE05267.1 | -
isopentadecanoyl-CDPdiacylglycerol:sn-glycerol-3-phosphate 3-phosphatidyltransferase | Glycerol-3-phosphate + CDP-1,2-diisopentadecanoylglycerol ⇌ Diisopentadecanoylphosphatidylglycerophosphate + CMP | cytosol | 2.7.8.5 | CDE05713.1 or CDE04502.1 | -
Lysophospholipase L2 (2-acylglycerophosphotidate, n-C12:0) | 2-dodecanoyl-sn-glycerol 3-phosphate + H2O ⇌ ddca + 2 H+ + Glycerol-3-phosphate | cytosol | 3.1.1.5 | CDE05267.1 | -
Lysophospholipase L1 (2-acylglycerophosphotidate, n-C12:0) (periplasm) | 1-dodecanoyl-sn-glycerol 3-phosphate + H2O ⇌ H+ + Glycerol-3-phosphate + ddca | cytosol | 3.1.1.5 | CDE05267.1 | -
Lysophospholipase L2 (2-acylglycerophosphotidate, n-C18:1) | 2-octadec-11-enoyl-sn-glycerol 3-phosphate + H2O ⇌ octadecenoate + 2 H+ + Glycerol-3-phosphate | cytosol | 3.1.1.5 | CDE05267.1 | -
Lysophospholipase L1 (2-acylglycerophosphotidate, n-C18:1) (periplasm) | 1-octadec-11-enoyl-sn-glycerol 3-phosphate + H2O ⇌ 2 H+ + Glycerol-3-phosphate + octadecenoate | cytosol | 3.1.1.5 | CDE05267.1 | -
anteisopentadecanoyl-CDPdiacylglycerol:sn-glycerol-3-phosphate 3-phosphatidyltransferase | CDP-1,2-dianteisopentadecanoylglycerol + Glycerol-3-phosphate ⇌ Dianteisopentadecanoylphosphatidylglycerophosphate + CMP | cytosol | 2.7.8.5 | CDE05713.1 or CDE04502.1 | -
Phosphatidylglycerol synthase (n-C16:0) | CDP-1,2-dihexadecanoylglycerol + Glycerol-3-phosphate ⇌ Phosphatidylglycerophosphate dihexadecanoyl + CMP | cytosol | 2.7.8.5 | CDE05713.1 or CDE04502.1 | -
Phosphatidylglycerol synthase (n-C18:1) | CDP-1,2-dioctadec-11-enoylglycerol + Glycerol-3-phosphate ⇌ Phosphatidylglycerophosphate dioctadec-11-enoyl + CMP | cytosol | 2.7.8.5 | CDE05713.1 or CDE04502.1 | -
Lysophospholipase L2 (2-acylglycerophosphotidate, n-C18:0) | 2-octadecanoyl-sn-glycerol 3-phosphate + H2O ⇌ ocdca + 2 H+ + Glycerol-3-phosphate | cytosol | 3.1.1.5 | CDE05267.1 | -
Lysophospholipase L1 (2-acylglycerophosphotidate, n-C18:0) (periplasm) | H2O + 1-octadecanoyl-sn-glycerol 3-phosphate ⇌ H+ + Glycerol-3-phosphate + ocdca | cytosol | 3.1.1.5 | CDE05267.1 | -
Lysophospholipase L2 (2-acylglycerophosphotidate, n-C16:1) | 2-hexadec-9-enoyl-sn-glycerol 3-phosphate + H2O ⇌ 2 H+ + Glycerol-3-phosphate + hexadecenoate | cytosol | 3.1.1.5 | CDE05267.1 | -
Phosphatidylglycerol synthase (n-C18:0) | Glycerol-3-phosphate + CDP-1,2-dioctadecanoylglycerol ⇌ Phosphatidylglycerophosphate dioctadecanoyl + CMP | cytosol | 2.7.8.5 | CDE05713.1 or CDE04502.1 | -
phosphatidylglycerol phosphate phosphatase (n-C18:0) | H2O + Phosphatidylglycerophosphate dioctadecanoyl → Phosphate + H+ + Phosphatidylglycerol dioctadecanoyl | cytosol | 3.1.3.27 | - | -
stearoyl-cardiolipin synthase | 2 Phosphatidylglycerol dioctadecanoyl → Glycerol + Stearoylcardiolipin (B. subtilis) | cytosol | - | - | -
Lysophospholipase L2 (2-acylglycerophosphotidate, n-C16:0) | 2-hexadecanoyl-sn-glycerol 3-phosphate + H2O ⇌ 2 H+ + Glycerol-3-phosphate + Palmitate | cytosol | 3.1.1.5 | CDE05267.1 | -
Phosphatidylglycerol synthase (n-C14:1) | Glycerol-3-phosphate + CDP-1,2-ditetradec-7-enoylglycerol ⇌ Phosphatidylglycerophosphate ditetradec-7-enoyl + CMP | cytosol | 2.7.8.5 | CDE05713.1 or CDE04502.1 | -
Lysophospholipase L2 (2-acylglycerophosphotidate, n-C14:0) | 2-tetradecanoyl-sn-glycerol 3-phosphate + H2O ⇌ 2 H+ + Glycerol-3-phosphate + Myristic acid | cytosol | 3.1.1.5 | CDE05267.1 | -
Glycerophosphodiester phosphodiesterase (Glycerophosphoserine) | Glycerophosphoserine + H2O ⇌ L-Serine + H+ + Glycerol-3-phosphate | cytosol | 3.1.4.46 | CDE03024.1 or CDE02856.1 or CDE05553.1 or CDE03398.1 or CDE05615.1 or CDE04770.1 | -
Phosphatidylserine syntase (n-C18:0) | L-Serine + CDP-1,2-dioctadecanoylglycerol → CMP + 2 H+ + phosphatidylserine dioctadecanoyl | cytosol | 2.7.8.8 | - | -
Phosphatidylserine decarboxylase (n-C18:0) | phosphatidylserine dioctadecanoyl + 2 H+ → CO2 + phosphatidylethanolamine dioctadecanoyl | cytosol | 4.1.1.65 | - | -
anteisoheptadecanoyl-CDPdiacylglycerol:sn-glycerol-3-phosphate 3-phosphatidyltransferase | Glycerol-3-phosphate + CDP-1,2-dianteisoheptadecanoylglycerol ⇌ Dianteisoheptadecanoylphosphatidylglycerophosphate + CMP | cytosol | 2.7.8.5 | CDE05713.1 or CDE04502.1 | -
Phosphatidylglycerol synthase (n-C14:0) | CDP-1,2-ditetradecanoylglycerol + Glycerol-3-phosphate ⇌ Phosphatidylglycerophosphate ditetradecanoyl + CMP | cytosol | 2.7.8.5 | CDE05713.1 or CDE04502.1 | -
isoheptadecanoyl-CDPdiacylglycerol:sn-glycerol-3-phosphate 3-phosphatidyltransferase | CDP-1,2-diisoheptadecanoylglycerol + Glycerol-3-phosphate ⇌ Diisoheptadecanoylphosphatidylglycerophosphate + CMP | cytosol | 2.7.8.5 | CDE05713.1 or CDE04502.1 | -
Lysophospholipase L1 (2-acylglycerophosphotidate, n-C16:1) (periplasm) | H2O + 1-hexadec-9-enoyl-sn-glycerol 3-phosphate ⇌ 2 H+ + Glycerol-3-phosphate + hexadecenoate | cytosol | 3.1.1.5 | CDE05267.1 | -
isotetradecanoyl-CDPdiacylglycerol:sn-glycerol-3-phosphate 3-phosphatidyltransferase | Glycerol-3-phosphate + CDP-1,2-diisotetradecanoylglycerol ⇌ Diisotetradecanoylphosphatidylglycerophosphate + CMP | cytosol | 2.7.8.5 | CDE05713.1 or CDE04502.1 | -
Lysophospholipase L1 (2-acylglycerophosphotidate, n-C14:0) (periplasm) | H2O + 1-tetradecanoyl-sn-glycerol 3-phosphate ⇌ H+ + Glycerol-3-phosphate + Myristic acid | cytosol | 3.1.1.5 | CDE05267.1 | -
Phosphatidylglycerol synthase (n-C12:0) | Glycerol-3-phosphate + CDP-1,2-didodecanoylglycerol ⇌ Phosphatidylglycerophosphate didodecanoyl + CMP | cytosol | 2.7.8.5 | CDE05713.1 or CDE04502.1 | -
Phosphatidylglycerol synthase (n-C16:1) | Glycerol-3-phosphate + CDP-1,2-dihexadec-9-enoylglycerol ⇌ Phosphatidylglycerophosphate dihexadec-9-enoyl + CMP | cytosol | 2.7.8.5 | CDE05713.1 or CDE04502.1 | -
Lysophospholipase L2 (2-acylglycerophosphoethanolamine, n-C14:0) | 2-Acyl-sn-glycero-3-phosphoethanolamine tetradecanoyl + H2O ⇌ Myristic acid + H+ + Glycerophosphoethanolamine | cytosol | 3.1.1.5 | CDE05267.1 | -
Lysophospholipase L2 (2-acylglycerophosphoethanolamine, n-C18:1) | 2-Acyl-sn-glycero-3-phosphoethanolamine octadec-11-enoyl + H2O ⇌ H+ + Glycerophosphoethanolamine + octadecenoate | cytosol | 3.1.1.5 | CDE05267.1 | -
Lysophospholipase L2 (2-acylglycerophosphoethanolamine, n-C18:0) | 2-Acyl-sn-glycero-3-phosphoethanolamine (n-C18:0) + H2O ⇌ H+ + Glycerophosphoethanolamine + ocdca | cytosol | 3.1.1.5 | CDE05267.1 | -
Lysophospholipase L1 (2-acylglycerophosphoethanolamine, n-C14:0) (periplasm) | 1-Acyl-sn-glycero-3-phosphoethanolamine tetradecanoyl + H2O ⇌ H+ + Glycerophosphoethanolamine + Myristic acid | cytosol | 3.1.1.5 | CDE05267.1 | -
Lysophospholipase L1 (2-acylglycerophosphoethanolamine, n-C12:0) (periplasm) | 1-Acyl-sn-glycero-3-phosphoethanolamine dodecanoyl + H2O ⇌ H+ + Glycerophosphoethanolamine + ddca | cytosol | 3.1.1.5 | CDE05267.1 | -
Lysophospholipase L1 (2-acylglycerophosphoethanolamine, n-C16:0) (periplasm) | 1-Acyl-sn-glycero-3-phosphoethanolamine hexadecanoyl + H2O ⇌ H+ + Palmitate + Glycerophosphoethanolamine | cytosol | 3.1.1.5 | CDE05267.1 | -
Lysophospholipase L1 (2-acylglycerophosphoglycerol, n-C16:0) (periplasm) | 1-Acyl-sn-glycero-3-phosphoglycerol hexadecanoyl + H2O ⇌ H+ + Palmitate + Glycerophosphoglycerol | cytosol | 3.1.1.5 | CDE05267.1 | -
Lysophospholipase L2 (2-acylglycerophosphoglycerol, n-C16:0) | 2-Acyl-sn-glycero-3-phosphoglycerol hexadecanoyl + H2O ⇌ H+ + Palmitate + Glycerophosphoglycerol | cytosol | 3.1.1.5 | CDE05267.1 | -
Glycerophosphodiester phosphodiesterase (Glycerophosphoglycerol) | Glycerophosphoglycerol + H2O → Glycerol + H+ + Glycerol-3-phosphate | cytosol | 3.1.4.46 | CDE03024.1 or CDE02856.1 or CDE05553.1 or CDE03398.1 or CDE05615.1 or CDE04770.1 | -
Lysophospholipase L1 (2-acylglycerophosphoglycerol, n-C16:1) (periplasm) | 1-Acyl-sn-glycero-3-phosphoglycerol hexadec-9-enoyl + H2O ⇌ H+ + Glycerophosphoglycerol + hexadecenoate | cytosol | 3.1.1.5 | CDE05267.1 | -
Lysophospholipase L2 (2-acylglycerophosphoglycerol, n-C12:0) | 2-Acyl-sn-glycero-3-phosphoglycerol dodecanoyl + H2O ⇌ H+ + ddca + Glycerophosphoglycerol | cytosol | 3.1.1.5 | CDE05267.1 | -
Lysophospholipase L1 (2-acylglycerophosphoglycerol, n-C12:0) (periplasm) | 1-Acyl-sn-glycero-3-phosphoglycerol dodecanoyl + H2O ⇌ H+ + ddca + Glycerophosphoglycerol | cytosol | 3.1.1.5 | CDE05267.1 | -
Lysophospholipase L1 (2-acylglycerophosphoglycerol, n-C18:0) (periplasm) | 1-Acyl-sn-glycero-3-phosphoglycerol octadecanoyl + H2O ⇌ H+ + ocdca + Glycerophosphoglycerol | cytosol | 3.1.1.5 | CDE05267.1 | -
Lysophospholipase L2 (2-acylglycerophosphoglycerol, n-C18:0) | 2-Acyl-sn-glycero-3-phosphoglycerol octadecanoyl + H2O ⇌ H+ + ocdca + Glycerophosphoglycerol | cytosol | 3.1.1.5 | CDE05267.1 | -
Lysophospholipase L1 (2-acylglycerophosphoglycerol, n-C14:1) (periplasm) | 1-Acyl-sn-glycero-3-phosphoglycerol tetradec-7-enoyl + H2O ⇌ H+ + Glycerophosphoglycerol + tetradecenoate | cytosol | 3.1.1.5 | CDE05267.1 | -
Lysophospholipase L2 (2-acylglycerophosphoglycerol, n-C14:0) | 2-Acyl-sn-glycero-3-phosphoglycerol tetradecanoyl + H2O ⇌ H+ + Glycerophosphoglycerol + Myristic acid | cytosol | 3.1.1.5 | CDE05267.1 | -
Lysophospholipase L2 (2-acylglycerophosphoglycerol, n-C18:1) | 2-Acyl-sn-glycero-3-phosphoglycerol octadec-11-enoyl + H2O ⇌ H+ + Glycerophosphoglycerol + octadecenoate | cytosol | 3.1.1.5 | CDE05267.1 | -
Lysophospholipase L1 (2-acylglycerophosphoglycerol, n-C14:0) (periplasm) | 1-Acyl-sn-glycero-3-phosphoglycerol tetradecanoyl + H2O ⇌ H+ + Glycerophosphoglycerol + Myristic acid | cytosol | 3.1.1.5 | CDE05267.1 | -
Lysophospholipase L1 (2-acylglycerophosphoglycerol, n-C18:1) (periplasm) | 1-Acyl-sn-glycero-3-phosphoglycerol octadec-11-enoyl + H2O ⇌ H+ + Glycerophosphoglycerol + octadecenoate | cytosol | 3.1.1.5 | CDE05267.1 | -
Lysophospholipase L2 (2-acylglycerophosphoglycerol, n-C16:1) | 2-Acyl-sn-glycero-3-phosphoglycerol hexadec-9-enoyl + H2O ⇌ H+ + Glycerophosphoglycerol + hexadecenoate | cytosol | 3.1.1.5 | CDE05267.1 | -
fatty-acid--CoA ligase (hexadecenoate), peroxisomal | ATP + CoA + hexadecenoate → Hexadecenoyl-CoA + PPi + AMP | cytosol | - | CDE06213.1 or CDE05247.1 or CDE05722.1 | -
Lysophospholipase L2 (2-acylglycerophosphoethanolamine, n-C16:1) | 2-Acyl-sn-glycero-3-phosphoethanolamine hexadec-9-enoyl + H2O ⇌ H+ + Glycerophosphoethanolamine + hexadecenoate | cytosol | 3.1.1.5 | CDE05267.1 | -
Lysophospholipase L1 (2-acylglycerophosphoethanolamine, n-C14:1) (periplasm) | 1-Acyl-sn-glycero-3-phosphoethanolamine tetradec-7-enoyl + H2O ⇌ H+ + Glycerophosphoethanolamine + tetradecenoate | cytosol | 3.1.1.5 | CDE05267.1 | -
fatty-acid--CoA ligase (octadecenoate) | ATP + CoA + octadecenoate → Octadecenoyl-CoA + PPi + AMP | cytosol | - | CDE06213.1 or CDE05247.1 or CDE05722.1 | -
1-tetradecanoyl-sn-glycerol 3-phosphate O-acyltransferase (n-C14:0) | Myristoyl-ACP + 1-tetradecanoyl-sn-glycerol 3-phosphate + H+ → ACP + 1,2-ditetradecanoyl-sn-glycerol 3-phosphate | cytosol | 2.3.1.51 | CDE05770.1 | -
CDP-diacylglycerol synthetase (n-C14:0) | CTP + 1,2-ditetradecanoyl-sn-glycerol 3-phosphate → PPi + H+ + CDP-1,2-ditetradecanoylglycerol | cytosol | 2.7.7.41 | CDE05887.1 or CDE05101.1 | -
Lactose galactohydrolase | LACT + H2O ⇌ D-Glucose + Galactose | cytosol | 3.2.1.108, 3.2.1.23 | CDE05613.1 or CDE04196.1 or CDE04188.1 or CDE04067.1 | -
Amylomaltase (maltohexaose) | Maltose + Maltohexaose ⇌ Maltoheptaose + D-Glucose | cytosol | 2.4.1.25 | CDE03826.1 | -
O3-acetyl-L-serine:thiosulfate 2-amino-2-carboxyethyltransferase (reducing, L-cysteine-forming) | H2S2O3 + O-Acetyl-L-serine + trdrd → Acetate + Sulfite + L-Cysteine + H+ + trdox | cytosol | 2.5.1.47, 2.5.1.49 | CDE03176.1 | -
13-methyl-3-oxo-tetra-decanoyl-ACP:NADP+ oxidoreductase | NADPH + 13-methyl-3-oxo-tetra-decanoyl-ACP + H+ ⇌ NADP + 13-methyl-3-hydroxy-tetra-decanoyl-ACP | cytosol | 1.1.1.0 | CDE06632.1 | -
8-methyl-3-oxo-nonanoyl-ACP:NADP+ oxidoreductase | 8-methyl-3-oxo-nonanoyl-ACP + NADPH + H+ ⇌ 8-methyl-3-hydroxy-nonanoyl-ACP + NADP | cytosol | 1.1.1.0 | CDE06632.1 | -
NAD kinase (dTTP) | TTP + NAD → dTDP + NADP + H+ | cytosol | 2.7.1.23 | CDE05280.1 | -
methionyl aminopeptidase | gly-pro-L + H2O → L-Proline + Glycine | cytosol | - | CDE04320.1 or CDE05127.1 | -
FACOAL150(anteiso) | fa4 + ATP + CoA → fa4coa + PPi + AMP | cytosol | 6.2.1.3 | CDE06213.1 or CDE05247.1 or CDE05722.1 | -
anteisopentadecanoyl-1-acylglycerol-3-phosphate O-acyltransferase | 1-anteisopentadecanoyl-sn-glycerol 3-phosphate + fa4coa → CoA + H+ + 1,2-dianteisopentadecanoyl-sn-glycerol 3-phosphate | cytosol | 2.3.1.51 | CDE05770.1 | -
anteisopentadecanoyl-phosphatidate cytidylyltransferase | 1,2-dianteisopentadecanoyl-sn-glycerol 3-phosphate + CTP → PPi + H+ + CDP-1,2-dianteisopentadecanoylglycerol | cytosol | 2.7.7.41 | CDE05887.1 or CDE05101.1 | -
3-Hydroxyoctodecanoyl-ACP:NADP+ oxidoreductase | 3-Oxooctodecanoyl-ACP + NADPH + H+ ⇌ 3-Hydroxyoctodecanoyl-ACP + NADP | cytosol | 1.1.1.0 | CDE06632.1 | -